Cardiolipin Biosynthesis CL(i-13:0/a-13:0/i-22:0/i-24:0)[rac] (PW573382)

Organism: Bos taurus
Category: Metabolic
Propagated by homology from PW363588

Reactions among these elements:
1. Dihydroxyacetone phosphate + NADH => Glycerol 3-phosphate + NAD; enzyme: Glycerol-3-phosphate dehydrogenase [NAD(+)], cytoplasmic (GPD1)
2. Isotridecanoyl-CoA + Glycerol 3-phosphate => Coenzyme A + LysoPA(i-13:0/0:0); enzyme: Glycerol-3-phosphate acyltransferase
3. LysoPA(i-13:0/0:0) + Anteisotridecanoyl-CoA => PA(i-13:0/a-13:0) + Coenzyme A; enzyme: 1-Acyl-sn-glycerol-3-phosphate acyltransferase epsilon
4. Cytidine triphosphate + PA(i-13:0/a-13:0) => Pyrophosphate + CDP-DG(i-13:0/a-13:0); enzyme: Phosphatidate cytidylyltransferase 2
5. CDP-DG(i-13:0/a-13:0) + Glycerol 3-phosphate => PGP(i-13:0/a-13:0) + Cytidine monophosphate; enzyme: CDP-diacylglycerol--glycerol-3-phosphate 3-phosphatidyltransferase, mitochondrial

Proteins:
Glycerol-3-phosphate dehydrogenase [NAD(+)], cytoplasmic (GPD1, Q5EA88); Glycerol-3-phosphate dehydrogenase [NAD(+)], cytoplasmic (GPD1, Q2HJE6); Phosphatidate cytidylyltransferase 2 (CDS2, A0JNC1); CDP-diacylglycerol--glycerol-3-phosphate 3-phosphatidyltransferase, mitochondrial (PGS1, Q2KJ28); Glycerol-3-phosphate acyltransferase; 1-Acyl-sn-glycerol-3-phosphate acyltransferase epsilon; Phosphatidylglycerophosphatase and protein-tyrosine phosphatase 1; Cardiolipin synthase

Genes in the diagram:
GPAM, AGPAT4, PTPMT1, CRLS1

Metabolites:
Anteisotridecanoyl-CoA; CDP-DG(i-13:0/a-13:0); CDP-DG(i-22:0/i-24:0); Coenzyme A; Cytidine monophosphate; Cytidine triphosphate; Dihydroxyacetone phosphate; Glycerol 3-phosphate; Hydrogen Ion; Isotridecanoyl-CoA; LysoPA(i-13:0/0:0); NAD; NADH; PA(i-13:0/a-13:0); PG(16:0/16:0); PGP(i-13:0/a-13:0); Phosphate; Pyrophosphate; Water

Summary:
Cardiolipin (CL) is an important component of the inner mitochondrial membrane where it constitutes about 20% of the total lipid composition. It is essential for the optimal function of numerous enzymes that are involved in mitochondrial energy metabolism (Wikipedia). Cardiolipin biosynthesis occurs mainly in the mitochondria, but there also exists an alternative synthesis route for CDP-diacylglycerol that takes place in the endoplasmic reticulum. This second route may supplement this pathway. All membrane-localized enzymes are coloured dark green in the image. First, dihydroxyacetone phosphate (or glycerone phosphate) from glycolysis is used by the cytosolic enzyme glycerol-3-phosphate dehydrogenase [NAD(+)] to synthesize sn-glycerol 3-phosphate. Second, the mitochondrial outer membrane enzyme glycerol-3-phosphate acyltransferase esterifies an acyl-group to the sn-1 position of sn-glycerol 3-phosphate to form 1-acyl-sn-glycerol 3-phosphate (lysophosphatidic acid or LPA). Third, the enzyme 1-acyl-sn-glycerol-3-phosphate acyltransferase converts LPA into phosphatidic acid (PA or 1,2-diacyl-sn-glycerol 3-phosphate) by esterifying an acyl-group to the sn-2 position of the glycerol backbone. PA is then transferred to the inner mitochondrial membrane to continue cardiolipin synthesis. Fourth, magnesium-dependent phosphatidate cytidylyltransferase catalyzes the conversion of PA into CDP-diacylglycerol. Fifth, CDP-diacylglycerol--glycerol-3-phosphate 3-phosphatidyltransferase synthesizes phosphatidylglycerophosphate (PGP). Sixth, phosphatidylglycerophosphatase and protein-tyrosine phosphatase dephosphorylates PGP to form phosphatidylglycerol (PG). Last, cardiolipin synthase catalyzes the synthesis of cardiolipin by transferring a phosphatidyl group from a second CDP-diacylglycerol to PG. It requires a divalent metal cation cofactor.